AGORA2 Helicobacter pylori Hp H 45: Transport, periplasmatic
Organism: Helicobacter pylori Hp H 45
209 reactions.
Reactions are grouped by the subsystem they have in other AGORA2 strains.

reaction | equation | compartment | EC | gene rule | PMID
7-Aminoclonazepam diffusion extracellular to periplasm | 7-Aminoclonazepam [extracellular] <-> 7-Aminoclonazepam [periplasm] | several | - | - | -
7-Aminoclonazepam transport, reversible, hypothetical reaction, periplasmatic | 7-Aminoclonazepam [periplasm] <-> 7-Aminoclonazepam [cytoplasm] | several | - | - | -
acetoacetate diffusion extracellular to periplasm | Acetoacetate [extracellular] <-> Acetoacetate [periplasm] | several | - | - | -
Acetoacetate Transport via Proton Symport, periplasmatic | Acetoacetate [periplasm] + H+ [periplasm] <-> Acetoacetate [cytoplasm] + H+ [cytoplasm] | several | - | - | -
Adenine diffusion extracellular to periplasm | Adenine [extracellular] <-> Adenine [periplasm] | several | - | - | -
Adenosylcobalamin diffusion extracellular to periplasm | Adenosylcobalamin [extracellular] <-> Adenosylcobalamin [periplasm] | several | - | - | -
Adenosylcobalamin transport via ABC system, periplasmatic | Adenosylcobalamin [periplasm] + ATP [cytoplasm] + H2O [cytoplasm] -> Adenosylcobalamin [cytoplasm] + ADP [cytoplasm] + H+ [cytoplasm] + phosphate [cytoplasm] | several | - | - | -
2-Oxoglutarate diffusion extracellular to periplasm | 2-Oxoglutarate [extracellular] <-> 2-Oxoglutarate [periplasm] | several | - | - | -
2-oxoglutarate reversible transport via symport, periplasmatic | 2-Oxoglutarate [periplasm] + H+ [periplasm] <-> 2-Oxoglutarate [cytoplasm] + H+ [cytoplasm] | several | - | - | -
L-alanyl-L-aspartate diffusion extracellular to periplasm | L-alanyl-L-aspartate [extracellular] <-> L-alanyl-L-aspartate [periplasm] | several | - | - | -
L-alanyl-L-aspartate transport via ABC system, periplasmatic | L-alanyl-L-aspartate [periplasm] + ATP [cytoplasm] + H2O [cytoplasm] -> ADP [cytoplasm] + L-alanyl-L-aspartate [cytoplasm] + H+ [cytoplasm] + phosphate [cytoplasm] | several | - | - | -
L-alanyl-L-glutamine diffusion extracellular to periplasm | L-alanyl-L-glutamine [extracellular] <-> L-alanyl-L-glutamine [periplasm] | several | - | - | -
L-alanyl-L-glutamine transport via ABC system, periplasmatic | L-alanyl-L-glutamine [periplasm] + ATP [cytoplasm] + H2O [cytoplasm] -> ADP [cytoplasm] + L-alanyl-L-glutamine [cytoplasm] + H+ [cytoplasm] + phosphate [cytoplasm] | several | - | - | -
L-alanyl-L-glutamate diffusion extracellular to periplasm | L-alanyl-L-glutamate [extracellular] <-> L-alanyl-L-glutamate [periplasm] | several | - | - | -
L-alanyl-L-glutamate transport via ABC system, periplasmatic | L-alanyl-L-glutamate [periplasm] + ATP [cytoplasm] + H2O [cytoplasm] -> ADP [cytoplasm] + L-alanyl-L-glutamate [cytoplasm] + H+ [cytoplasm] + phosphate [cytoplasm] | several | - | - | -
L-alanylglycine diffusion extracellular to periplasm | L-alanylglycine [extracellular] <-> L-alanylglycine [periplasm] | several | - | - | -
L-alanylglycine transport via ABC system, periplasmatic | L-alanylglycine [periplasm] + ATP [cytoplasm] + H2O [cytoplasm] -> ADP [cytoplasm] + L-alanylglycine [cytoplasm] + H+ [cytoplasm] + phosphate [cytoplasm] | several | - | - | -
L-alanyl-L-histidine diffusion extracellular to periplasm | L-alanyl-L-histidine [extracellular] <-> L-alanyl-L-histidine [periplasm] | several | - | - | -
L-alanyl-L-histidine transport via ABC system, periplasmatic | L-alanyl-L-histidine [periplasm] + ATP [cytoplasm] + H2O [cytoplasm] -> ADP [cytoplasm] + L-alanyl-L-histidine [cytoplasm] + H+ [cytoplasm] + phosphate [cytoplasm] | several | - | - | -
L-alanyl-L-leucine diffusion extracellular to periplasm | L-alanyl-L-leucine [extracellular] <-> L-alanyl-L-leucine [periplasm] | several | - | - | -
L-alanyl-L-leucine transport via ABC system, periplasmatic | L-alanyl-L-leucine [periplasm] + ATP [cytoplasm] + H2O [cytoplasm] -> ADP [cytoplasm] + L-alanyl-L-leucine [cytoplasm] + H+ [cytoplasm] + phosphate [cytoplasm] | several | - | - | -
L-alanyl-L-threonine diffusion extracellular to periplasm | L-alanyl-L-threonine [extracellular] <-> L-alanyl-L-threonine [periplasm] | several | - | - | -
L-alanyl-L-threonine transport via ABC system, periplasmatic | L-alanyl-L-threonine [periplasm] + ATP [cytoplasm] + H2O [cytoplasm] -> ADP [cytoplasm] + L-alanyl-L-threonine [cytoplasm] + H+ [cytoplasm] + phosphate [cytoplasm] | several | - | - | -
L-alanine diffusion extracellular to periplasm | L-alanine [extracellular] <-> L-alanine [periplasm] | several | - | - | -
L-Alanine Reversible Transport via Proton Symport, periplasmatic | L-alanine [periplasm] + H+ [periplasm] <-> L-alanine [cytoplasm] + H+ [cytoplasm] | several | - | - | -
7-Amino Nitrozepam diffusion extracellular to periplasm | 7-Amino Nitrozepam [extracellular] <-> 7-Amino Nitrozepam [periplasm] | several | - | - | -
7-Amino Nitrozepam transport, reversible, hypothetical reaction, periplasmatic | 7-Amino Nitrozepam [periplasm] <-> 7-Amino Nitrozepam [cytoplasm] | several | - | - | -
L-arginine diffusion extracellular to periplasm | L-arginine [extracellular] <-> L-arginine [periplasm] | several | - | - | -
L arginine transport in via proton symport, periplasmatic | L-arginine [periplasm] + H+ [periplasm] -> L-arginine [cytoplasm] + H+ [cytoplasm] | several | - | - | -
L-asparagine diffusion extracellular to periplasm | L-asparagine [extracellular] <-> L-asparagine [periplasm] | several | - | - | -
L-asparagine reversible transport via proton symport, periplasmatic | L-asparagine [periplasm] + H+ [periplasm] <-> L-asparagine [cytoplasm] + H+ [cytoplasm] | several | - | - | -
L-aspartate diffusion extracellular to periplasm | L-aspartate [extracellular] <-> L-aspartate [periplasm] | several | - | - | -
L-aspartate reversible transport via proton symport, periplasmatic | L-aspartate [periplasm] + H+ [periplasm] <-> L-aspartate [cytoplasm] + H+ [cytoplasm] | several | - | - | -
Biotin diffusion extracellular to periplasm | Biotin [extracellular] <-> Biotin [periplasm] | several | - | - | -
butyrate diffusion extracellular to periplasm | Butyrate [extracellular] <-> Butyrate [periplasm] | several | - | - | -
Butyrate Transport via Proton Symport, Reversible, periplasmatic | Butyrate [periplasm] + H+ [periplasm] <-> Butyrate [cytoplasm] + H+ [cytoplasm] | several | - | - | -
Benzamide transport via proton symport, periplasm | Benzamide [periplasm] + H+ [periplasm] <-> Benzamide [cytoplasm] + H+ [cytoplasm] | several | - | - | -
beta-glucuronidase reaction product export Benzoate, periplasmatic | benzoate [cytoplasm] -> benzoate [periplasm] | several | - | - | -
benzoate diffusion extracellular to periplasm | benzoate [extracellular] <-> benzoate [periplasm] | several | - | - | -
chenodeoxycholate diffusion extracellular to periplasm | chenodeoxycholate [extracellular] <-> chenodeoxycholate [periplasm] | several | - | - | -
calcium(2+) diffusion extracellular to periplasm | calcium(2+) [extracellular] <-> calcium(2+) [periplasm] | several | 3.6.3.8 | - | -
Calcium transport via proton antiport, irreversible, periplasmatic | calcium(2+) [periplasm] + H+ [cytoplasm] -> calcium(2+) [cytoplasm] + H+ [periplasm] | several | - | - | -
L-cysteinylglycine diffusion extracellular to periplasm | L-cysteinylglycine [extracellular] <-> L-cysteinylglycine [periplasm] | several | - | - | -
L-cysteinylglycine transport via ABC system, periplasmatic | ATP [cytoplasm] + L-cysteinylglycine [periplasm] + H2O [cytoplasm] -> ADP [cytoplasm] + L-cysteinylglycine [cytoplasm] + H+ [cytoplasm] + phosphate [cytoplasm] | several | - | - | -
Chloramphenicol diffusion extracellular to periplasm | Chloramphenicol [extracellular] <-> Chloramphenicol [periplasm] | several | - | - | -
Chloramphenicol transport, reversible, hypothetical reaction, periplasmatic | Chloramphenicol [periplasm] <-> Chloramphenicol [cytoplasm] | several | - | - | -
Cholate diffusion extracellular to periplasm | Cholate [extracellular] <-> Cholate [periplasm] | several | - | - | -
Chloride diffusion extracellular to periplasm | Chloride [extracellular] <-> Chloride [periplasm] | several | - | - | -
Major Facilitator(MFS) TCDB:2.A.1.14.6, periplasmatic | Chloride [periplasm] <-> Chloride [cytoplasm] | several | - | - | -
carbon dioxide diffusion extracellular to periplasm | CO2 [extracellular] <-> CO2 [periplasm] | several | - | - | -
CO2 Transporter via Diffusion, periplasmatic | CO2 [periplasm] <-> CO2 [cytoplasm] | several | - | - | -
Co2+ diffusion extracellular to periplasm | Co2+ [extracellular] <-> Co2+ [periplasm] | several | - | - | -
cobalt transport in/out via permease (no H+), periplasmatic | Co2+ [cytoplasm] <-> Co2+ [periplasm] | several | - | - | -
Cu2+ diffusion extracellular to periplasm | Cu2+ [extracellular] <-> Cu2+ [periplasm] | several | - | - | -
Copper transport via ABC system, periplasmatic | ATP [cytoplasm] + Cu2+ [periplasm] + H2O [cytoplasm] -> ADP [cytoplasm] + Cu2+ [cytoplasm] + H+ [cytoplasm] + phosphate [cytoplasm] | several | - | - | -
L-cysteine diffusion extracellular to periplasm | L-cysteine [extracellular] <-> L-cysteine [periplasm] | several | - | - | -
L-cysteine reversible transport via proton symport, periplasmatic | L-cysteine [periplasm] + H+ [periplasm] <-> L-cysteine [cytoplasm] + H+ [cytoplasm] | several | - | - | -
Clonazepam diffusion extracellular to periplasm | Clonazepam [extracellular] <-> Clonazepam [periplasm] | several | - | - | -
Clonazepam transport, reversible, hypothetical reaction, periplasmatic | Clonazepam [periplasm] <-> Clonazepam [cytoplasm] | several | - | - | -
deoxycholic acid diffusion extracellular to periplasm | deoxycholic acid [extracellular] <-> deoxycholic acid [periplasm] | several | - | - | -
laurate diffusion extracellular to periplasm | laurate [extracellular] <-> laurate [periplasm] | several | - | - | -
Fatty acid (dodecanoate) transport via facilitated irreversible diffusion, periplasmatic | laurate [periplasm] <-> laurate [cytoplasm] | several | - | - | -
glycochenodeoxycholate diffusion extracellular to periplasm | glycochenodeoxycholate [extracellular] <-> glycochenodeoxycholate [periplasm] | several | - | - | -
Fe2+ diffusion extracellular to periplasm | Fe2+ [extracellular] <-> Fe2+ [periplasm] | several | - | - | -
iron (II) transport via ABC system, periplasmatic | ATP [cytoplasm] + Fe2+ [periplasm] + H2O [cytoplasm] -> ADP [cytoplasm] + Fe2+ [cytoplasm] + H+ [cytoplasm] + phosphate [cytoplasm] | several | - | - | -
Fe3+ diffusion extracellular to periplasm | Fe3+ [extracellular] <-> Fe3+ [periplasm] | several | - | - | -
iron (III) transport via ABC system, periplasmatic | ATP [cytoplasm] + Fe3+ [periplasm] + H2O [cytoplasm] -> ADP [cytoplasm] + Fe3+ [cytoplasm] + H+ [cytoplasm] + phosphate [cytoplasm] | several | 3.6.3.30 | - | -
Folate diffusion extracellular to periplasm | Folate [extracellular] <-> Folate [periplasm] | several | - | - | -
FOLt, periplasmatic | Folate [periplasm] + H+ [periplasm] <-> Folate [cytoplasm] + H+ [cytoplasm] | several | - | - | -
Fumarate diffusion extracellular to periplasm | Fumarate [extracellular] <-> Fumarate [periplasm] | several | - | - | -
fumarate reversible transport via symport, periplasmatic | Fumarate [periplasm] + H+ [periplasm] <-> Fumarate [cytoplasm] + H+ [cytoplasm] | several | - | - | -
D-Galactose diffusion extracellular to periplasm | D-Galactose [extracellular] <-> D-Galactose [periplasm] | several | - | - | -
D-Galactose Transport via Proton Symport, periplasmatic | D-Galactose [periplasm] + 2 H+ [periplasm] <-> D-Galactose [cytoplasm] + 2 H+ [cytoplasm] | several | - | - | -
Glycocholate diffusion extracellular to periplasm | glycocholate [extracellular] <-> glycocholate [periplasm] | several | - | - | -
D-gluconate diffusion extracellular to periplasm | D-gluconate [extracellular] <-> D-gluconate [periplasm] | several | - | - | -
D-gluconate transport via proton symport, reversible, periplasmatic | D-gluconate [periplasm] + H+ [periplasm] <-> D-gluconate [cytoplasm] + H+ [cytoplasm] | several | - | - | -
D-glucose diffusion extracellular to periplasm | D-glucose [extracellular] <-> D-glucose [periplasm] | several | - | - | -
D-glucose transport in via proton symport, periplasmatic | D-glucose [periplasm] + H+ [periplasm] -> D-glucose [cytoplasm] + H+ [cytoplasm] | several | - | - | -
L-glutamine diffusion extracellular to periplasm | L-glutamine [extracellular] <-> L-glutamine [periplasm] | several | - | - | -
L-glutamine transport via ABC system, periplasmatic | ATP [cytoplasm] + L-glutamine [periplasm] + H2O [cytoplasm] -> ADP [cytoplasm] + L-glutamine [cytoplasm] + H+ [cytoplasm] + phosphate [cytoplasm] | several | 3.6.3.21 | - | -
L-glutamate diffusion extracellular to periplasm | L-glutamate [extracellular] <-> L-glutamate [periplasm] | several | - | - | -
Na+/glutamate symport (reversible), periplasmatic | L-glutamate [periplasm] + Sodium [periplasm] <-> L-glutamate [cytoplasm] + Sodium [cytoplasm] | several | - | - | -
Glycyl-L-asparagine diffusion extracellular to periplasm | Glycyl-L-asparagine [extracellular] <-> Glycyl-L-asparagine [periplasm] | several | - | - | -
Glycyl-L-asparagine transport via ABC system, periplasmatic | ATP [cytoplasm] + Glycyl-L-asparagine [periplasm] + H2O [cytoplasm] -> ADP [cytoplasm] + Glycyl-L-asparagine [cytoplasm] + H+ [cytoplasm] + phosphate [cytoplasm] | several | - | - | -
Glycyl-L-aspartate diffusion extracellular to periplasm | Glycyl-L-aspartate [extracellular] <-> Glycyl-L-aspartate [periplasm] | several | - | - | -
Glycyl-L-aspartate transport via ABC system, periplasmatic | ATP [cytoplasm] + Glycyl-L-aspartate [periplasm] + H2O [cytoplasm] -> ADP [cytoplasm] + Glycyl-L-aspartate [cytoplasm] + H+ [cytoplasm] + phosphate [cytoplasm] | several | - | - | -
glycine betaine diffusion extracellular to periplasm | glycine betaine [extracellular] <-> glycine betaine [periplasm] | several | - | - | -
Glycine betaine transport via ABC system, periplasmatic | ATP [cytoplasm] + glycine betaine [periplasm] + H2O [cytoplasm] -> ADP [cytoplasm] + glycine betaine [cytoplasm] + H+ [cytoplasm] + phosphate [cytoplasm] | several | - | - | -
Gly-Cys diffusion extracellular to periplasm | Gly-Cys [extracellular] <-> Gly-Cys [periplasm] | several | - | - | -
Gly-Cys ABC transporter, periplasmatic | ATP [cytoplasm] + Gly-Cys [periplasm] + H2O [cytoplasm] -> ADP [cytoplasm] + Gly-Cys [cytoplasm] + H+ [cytoplasm] + phosphate [cytoplasm] | several | - | - | -
Glycyl-L-glutamine diffusion extracellular to periplasm | Glycyl-L-glutamine [extracellular] <-> Glycyl-L-glutamine [periplasm] | several | - | - | -
Glycyl-L-glutamine transport via ABC system, periplasmatic | ATP [cytoplasm] + Glycyl-L-glutamine [periplasm] + H2O [cytoplasm] -> ADP [cytoplasm] + Glycyl-L-glutamine [cytoplasm] + H+ [cytoplasm] + phosphate [cytoplasm] | several | - | - | -
Glycyl-L-glutamate diffusion extracellular to periplasm | Glycyl-L-glutamate [extracellular] <-> Glycyl-L-glutamate [periplasm] | several | - | - | -
Glycyl-L-glutamate transport via ABC system, periplasmatic | ATP [cytoplasm] + Glycyl-L-glutamate [periplasm] + H2O [cytoplasm] -> ADP [cytoplasm] + Glycyl-L-glutamate [cytoplasm] + H+ [cytoplasm] + phosphate [cytoplasm] | several | - | - | -
Glycylleucine diffusion extracellular to periplasm | Glycylleucine [extracellular] <-> Glycylleucine [periplasm] | several | - | - | -
Transport of Glycylleucine by the Apical Pept1 Amino Acid Transporters, periplasmatic | Glycylleucine [periplasm] + H+ [periplasm] -> Glycylleucine [cytoplasm] + H+ [cytoplasm] | several | - | - | -
Glycyl-L-methionine diffusion extracellular to periplasm | Glycyl-L-methionine [extracellular] <-> Glycyl-L-methionine [periplasm] | several | - | - | -
Glycyl-L-methionine transport via ABC system, periplasmatic | ATP [cytoplasm] + Glycyl-L-methionine [periplasm] + H2O [cytoplasm] -> ADP [cytoplasm] + Glycyl-L-methionine [cytoplasm] + H+ [cytoplasm] + phosphate [cytoplasm] | several | - | - | -
Glycylphenylalanine diffusion extracellular to periplasm | Glycylphenylalanine [extracellular] <-> Glycylphenylalanine [periplasm] | several | - | - | -
Glycyl-L-phenylalanine transport via ABC system, periplasmatic | ATP [cytoplasm] + Glycylphenylalanine [periplasm] + H2O [cytoplasm] -> ADP [cytoplasm] + Glycylphenylalanine [cytoplasm] + H+ [cytoplasm] + phosphate [cytoplasm] | several | - | - | -
Glycylproline diffusion extracellular to periplasm | Glycylproline [extracellular] <-> Glycylproline [periplasm] | several | - | - | -
Glycyl-L-proline transport via ABC system, periplasmatic | ATP [cytoplasm] + Glycylproline [periplasm] + H2O [cytoplasm] -> ADP [cytoplasm] + Glycylproline [cytoplasm] + H+ [cytoplasm] + phosphate [cytoplasm] | several | - | - | -
Glycyl-L-tyrosine diffusion extracellular to periplasm | Glycyl-L-tyrosine [extracellular] <-> Glycyl-L-tyrosine [periplasm] | several | - | - | -
Glycyl-L-tyrosine transport via ABC system, periplasmatic | ATP [cytoplasm] + Glycyl-L-tyrosine [periplasm] + H2O [cytoplasm] -> ADP [cytoplasm] + Glycyl-L-tyrosine [cytoplasm] + H+ [cytoplasm] + phosphate [cytoplasm] | several | - | - | -
Glycine diffusion extracellular to periplasm | Glycine [extracellular] <-> Glycine [periplasm] | several | - | - | -
Water diffusion extracellular to periplasm | H2O [extracellular] <-> H2O [periplasm] | several | - | - | -
H2O Transport via Diffusion, periplasmatic | H2O [periplasm] <-> H2O [cytoplasm] | several | - | - | -
Hydrogen sulfide diffusion extracellular to periplasm | Hydrogen sulfide [extracellular] <-> Hydrogen sulfide [periplasm] | several | - | - | -
h2s transport (diffusion), periplasmatic | Hydrogen sulfide [periplasm] <-> Hydrogen sulfide [cytoplasm] | several | - | - | -
L-histidine diffusion extracellular to periplasm | L-histidine [extracellular] <-> L-histidine [periplasm] | several | - | - | -
L-histidine reversible transport via proton symport, periplasmatic | H+ [periplasm] + L-histidine [periplasm] <-> H+ [cytoplasm] + L-histidine [cytoplasm] | several | - | - | -
Hypoxanthine diffusion extracellular to periplasm | Hypoxanthine [extracellular] <-> Hypoxanthine [periplasm] | several | - | - | -
Hypoxanthine Transport, periplasmatic | Hypoxanthine [periplasm] <-> Hypoxanthine [cytoplasm] | several | - | - | -
proton diffusion extracellular to periplasm | H+ [extracellular] <-> H+ [periplasm] | several | - | - | -
L-isoleucine diffusion extracellular to periplasm | L-isoleucine [extracellular] <-> L-isoleucine [periplasm] | several | - | - | -
L-isoleucine reversible transport via proton symport, periplasmatic | H+ [periplasm] + L-isoleucine [periplasm] <-> H+ [cytoplasm] + L-isoleucine [cytoplasm] | several | - | - | -
potassium diffusion extracellular to periplasm | potassium [extracellular] <-> potassium [periplasm] | several | - | - | -
potassium transport via uniport reversible (facilitated diffusion), periplasmatic | potassium [periplasm] <-> potassium [cytoplasm] | several | - | - | -
ZN2t4, periplasmatic | H+ [periplasm] + potassium [periplasm] + Zinc [cytoplasm] <-> H+ [cytoplasm] + potassium [cytoplasm] + Zinc [periplasm] | several | - | - | -
Zinc diffusion extracellular to periplasm | Zinc [extracellular] <-> Zinc [periplasm] | several | - | - | -
L-lactate diffusion extracellular to periplasm | L-lactate [extracellular] <-> L-lactate [periplasm] | several | - | - | -
L-Lactate Reversible Transport via Proton Symport, periplasmatic | H+ [periplasm] + L-lactate [periplasm] <-> H+ [cytoplasm] + L-lactate [cytoplasm] | several | - | - | -
L-leucine diffusion extracellular to periplasm | L-leucine [extracellular] <-> L-leucine [periplasm] | several | - | - | -
L-leucine reversible transport via proton symport, periplasmatic | H+ [periplasm] + L-leucine [periplasm] <-> H+ [cytoplasm] + L-leucine [cytoplasm] | several | - | - | -
Glycodeoxycholic Acid diffusion extracellular to periplasm | Glycodeoxycholic Acid [extracellular] <-> Glycodeoxycholic Acid [periplasm] | several | - | - | -
(S)-malate(2-) diffusion extracellular to periplasm | L-malate [extracellular] <-> L-malate [periplasm] | several | - | - | -
na1[c]/malate symporter, periplasmatic | L-malate [periplasm] + Sodium [periplasm] <-> L-malate [cytoplasm] + Sodium [cytoplasm] | several | - | - | -
L-malate reversible transport via proton symport, periplasmatic | H+ [periplasm] + L-malate [periplasm] <-> H+ [cytoplasm] + L-malate [cytoplasm] | several | - | - | -
L-methionyl-L-alanine diffusion extracellular to periplasm | L-methionyl-L-alanine [extracellular] <-> L-methionyl-L-alanine [periplasm] | several | - | - | -
L-methionyl-L-alanine transport via ABC system, periplasmatic | ATP [cytoplasm] + H2O [cytoplasm] + L-methionyl-L-alanine [periplasm] -> ADP [cytoplasm] + H+ [cytoplasm] + L-methionyl-L-alanine [cytoplasm] + phosphate [cytoplasm] | several | - | - | -
L-methionine-R-sulfoxide diffusion extracellular to periplasm | L-methionine-R-sulfoxide [extracellular] <-> L-methionine-R-sulfoxide [periplasm] | several | - | - | -
L-methionine R-oxide transport via ABC system, periplasmatic | ATP [cytoplasm] + H2O [cytoplasm] + L-methionine-R-sulfoxide [periplasm] -> ADP [cytoplasm] + H+ [cytoplasm] + L-methionine-R-sulfoxide [cytoplasm] + phosphate [cytoplasm] | several | - | - | -
L-Methionine Sulfoxide diffusion extracellular to periplasm | L-Methionine Sulfoxide [extracellular] <-> L-Methionine Sulfoxide [periplasm] | several | - | - | -
L-methionine S-oxide transport via ABC system, periplasmatic | ATP [cytoplasm] + H2O [cytoplasm] + L-Methionine Sulfoxide [periplasm] -> ADP [cytoplasm] + H+ [cytoplasm] + L-Methionine Sulfoxide [cytoplasm] + phosphate [cytoplasm] | several | - | - | -
D-Methionine diffusion extracellular to periplasm | D-Methionine [extracellular] <-> D-Methionine [periplasm] | several | - | - | -
D-methionine transport via ABC system, periplasmatic | ATP [cytoplasm] + H2O [cytoplasm] + D-Methionine [periplasm] -> ADP [cytoplasm] + H+ [cytoplasm] + D-Methionine [cytoplasm] + phosphate [cytoplasm] | several | - | - | -
L-methionine diffusion extracellular to periplasm | L-methionine [extracellular] <-> L-methionine [periplasm] | several | - | - | -
L-methionine transport via ABC system, periplasmatic | ATP [cytoplasm] + H2O [cytoplasm] + L-methionine [periplasm] -> ADP [cytoplasm] + H+ [cytoplasm] + L-methionine [cytoplasm] + phosphate [cytoplasm] | several | - | - | -
magnesium diffusion extracellular to periplasm | magnesium [extracellular] <-> magnesium [periplasm] | several | - | - | -
magnesium transport via ABC system, periplasmatic | ATP [cytoplasm] + H2O [cytoplasm] + magnesium [periplasm] -> ADP [cytoplasm] + H+ [cytoplasm] + magnesium [cytoplasm] + phosphate [cytoplasm] | several | - | - | -
magnesium transport in/out via permease (no H+), periplasmatic | magnesium [cytoplasm] <-> magnesium [periplasm] | several | - | - | -
Menaquinone Secretion/ Uptake (Menaquinone 8), periplasmatic | Menaquinone 8 [cytoplasm] <-> Menaquinone 8 [periplasm] | several | - | - | -
Menaquinone 8 diffusion extracellular to periplasm | Menaquinone 8 [extracellular] <-> Menaquinone 8 [periplasm] | several | - | - | -
Mn2+ diffusion extracellular to periplasm | Mn2+ [extracellular] <-> Mn2+ [periplasm] | several | - | - | -
manganese transport in via proton symport, periplasmatic | H+ [periplasm] + Mn2+ [periplasm] -> H+ [cytoplasm] + Mn2+ [cytoplasm] | several | - | - | -
Sodium diffusion extracellular to periplasm | Sodium [extracellular] <-> Sodium [periplasm] | several | - | - | -
nark, periplasmatic | Nitrite [cytoplasm] -> Nitrite [periplasm] | several | - | - | -
Nitrite diffusion extracellular to periplasm | Nitrite [extracellular] <-> Nitrite [periplasm] | several | - | - | -
sodium transport out via proton antiport, periplasmatic | H+ [periplasm] + Sodium [cytoplasm] -> H+ [cytoplasm] + Sodium [periplasm] | several | - | - | -
Nicotinamide transport by proton symport reversible, periplasmatic | H+ [cytoplasm] + Nicotinamide [cytoplasm] <-> H+ [periplasm] + Nicotinamide [periplasm] | several | - | - | -
Nicotinamide diffusion extracellular to periplasm | Nicotinamide [extracellular] <-> Nicotinamide [periplasm] | several | - | - | -
Nitrosochloramphenicol diffusion extracellular to periplasm | Nitrosochloramphenicol [extracellular] <-> Nitrosochloramphenicol [periplasm] | several | - | - | -
Nitrosochloramphenicol transport, reversible, hypothetical reaction, periplasmatic | Nitrosochloramphenicol [periplasm] <-> Nitrosochloramphenicol [cytoplasm] | several | - | - | -
Transport of Ammonium ion, periplasmatic | Ammonium [periplasm] <-> Ammonium [cytoplasm] | several | - | - | -
Ammonium diffusion extracellular to periplasm | Ammonium [extracellular] <-> Ammonium [periplasm] | several | - | - | -
nickel diffusion extracellular to periplasm | nickel [extracellular] <-> nickel [periplasm] | several | - | - | -
nickel transport via ABC system, periplasmatic | ATP [cytoplasm] + H2O [cytoplasm] + nickel [periplasm] -> ADP [cytoplasm] + H+ [cytoplasm] + nickel [cytoplasm] + phosphate [cytoplasm] | several | - | - | -
Nitrazepam, Benzalin, Neozepam diffusion extracellular to periplasm | Nitrazepam, Benzalin, Neozepam [extracellular] <-> Nitrazepam, Benzalin, Neozepam [periplasm] | several | - | - | -
Nitrazepam transport, reversible, hypothetical reaction, periplasmatic | Nitrazepam, Benzalin, Neozepam [periplasm] <-> Nitrazepam, Benzalin, Neozepam [cytoplasm] | several | - | - | -
O2 transport in via diffusion, periplasmatic | O2 [periplasm] -> O2 [cytoplasm] | several | - | - | -
O2 diffusion extracellular to periplasm | O2 [extracellular] <-> O2 [periplasm] | several | - | - | -
Protoheme diffusion extracellular to periplasm | Protoheme [extracellular] <-> Protoheme [periplasm] | several | - | - | -
Heme transport via ABC system, periplasmatic | ATP [cytoplasm] + H2O [cytoplasm] + Protoheme [periplasm] -> ADP [cytoplasm] + H+ [cytoplasm] + Protoheme [cytoplasm] + phosphate [cytoplasm] | several | - | - | -
L-phenylalanine diffusion extracellular to periplasm | L-phenylalanine [extracellular] <-> L-phenylalanine [periplasm] | several | - | - | -
L-phenylalanine reversible transport via proton symport, periplasmatic | H+ [periplasm] + L-phenylalanine [periplasm] <-> H+ [cytoplasm] + L-phenylalanine [cytoplasm] | several | - | - | -
Pimelate diffusion extracellular to periplasm | Pimelate [extracellular] <-> Pimelate [periplasm] | several | - | - | -
pimelate transport via diffusion, reversible, periplasmatic | Pimelate [periplasm] <-> Pimelate [cytoplasm] | several | - | - | -
Transport of Orthophosphate, periplasmatic | H+ [periplasm] + phosphate [periplasm] <-> H+ [cytoplasm] + phosphate [cytoplasm] | several | - | - | -
hydrogenphosphate diffusion extracellular to periplasm | phosphate [extracellular] <-> phosphate [periplasm] | several | - | - | -
(R)-Pantothenate diffusion extracellular to periplasm | (R)-Pantothenate [extracellular] <-> (R)-Pantothenate [periplasm] | several | - | - | -
Pantothenate sodium symporter, periplasmatic | Sodium [periplasm] + (R)-Pantothenate [periplasm] -> Sodium [cytoplasm] + (R)-Pantothenate [cytoplasm] | several | - | - | -
Diphosphate export via proton symport, periplasmatic | H+ [cytoplasm] + Diphosphate [cytoplasm] -> H+ [periplasm] + Diphosphate [periplasm] | several | - | - | -
Diphosphate diffusion extracellular to periplasm | Diphosphate [extracellular] <-> Diphosphate [periplasm] | several | - | - | -
L-proline diffusion extracellular to periplasm | L-proline [extracellular] <-> L-proline [periplasm] | several | - | - | -
Transport of Proline via Pat4, periplasmatic | L-proline [periplasm] <-> L-proline [cytoplasm] | several | - | - | -
L-proline transport via ABC system, periplasmatic | ATP [cytoplasm] + H2O [cytoplasm] + L-proline [periplasm] -> ADP [cytoplasm] + H+ [cytoplasm] + phosphate [cytoplasm] + L-proline [cytoplasm] | several | - | - | -
L proline transport in via proton symport, periplasmatic | H+ [periplasm] + L-proline [periplasm] -> H+ [cytoplasm] + L-proline [cytoplasm] | several | - | - | -
Na+/Proline-L Symporter, periplasmatic | Sodium [periplasm] + L-proline [periplasm] -> Sodium [cytoplasm] + L-proline [cytoplasm] | several | - | - | -
Putrescine diffusion extracellular to periplasm | Putrescine [extracellular] <-> Putrescine [periplasm] | several | - | - | -
putrescine transport in via proton symport, periplasmatic | H+ [periplasm] + Putrescine [periplasm] -> H+ [cytoplasm] + Putrescine [cytoplasm] | several | - | - | -
Pyridoxine diffusion extracellular to periplasm | Pyridoxine [extracellular] <-> Pyridoxine [periplasm] | several | - | - | -
Pyridoxine transport via ECF transporter, periplasmatic | ATP [cytoplasm] + H2O [cytoplasm] + Pyridoxine [periplasm] -> ADP [cytoplasm] + H+ [cytoplasm] + phosphate [cytoplasm] + Pyridoxine [cytoplasm] | several | - | - | -
pyruvate diffusion extracellular to periplasm | Pyruvate [extracellular] <-> Pyruvate [periplasm] | several | - | - | -
Transport of Pyruvate Reversible via Proton Symport, periplasmatic | H+ [periplasm] + Pyruvate [periplasm] <-> H+ [cytoplasm] + Pyruvate [cytoplasm] | several | - | - | -
Riboflavin diffusion extracellular to periplasm | Riboflavin [extracellular] <-> Riboflavin [periplasm] | several | - | - | -
riboflavin transport in via proton symport reversible, periplasmatic | H+ [periplasm] + Riboflavin [periplasm] <-> H+ [cytoplasm] + Riboflavin [cytoplasm] | several | - | - | -
L-serine diffusion extracellular to periplasm | L-serine [extracellular] <-> L-serine [periplasm] | several | - | - | -
Major Facilitator (Mfs) Tcdb:2.A.18.8.1, periplasmatic | H+ [periplasm] + L-serine [periplasm] -> H+ [cytoplasm] + L-serine [cytoplasm] | several | - | - | -
Major Facilitator (Mfs) Tcdb:2.A.1.44.1, periplasmatic | L-serine [periplasm] <-> L-serine [cytoplasm] | several | - | - | -
sulfate diffusion extracellular to periplasm | sulfate [extracellular] <-> sulfate [periplasm] | several | - | - | -
sulfate transport in via proton symport, periplasmatic | H+ [periplasm] + sulfate [periplasm] <-> H+ [cytoplasm] + sulfate [cytoplasm] | several | - | - | -
Spermidine diffusion extracellular to periplasm | Spermidine [extracellular] <-> Spermidine [periplasm] | several | - | - | -
spermidine transport via ABC system, periplasmatic | ATP [cytoplasm] + H2O [cytoplasm] + Spermidine [periplasm] -> ADP [cytoplasm] + H+ [cytoplasm] + phosphate [cytoplasm] + Spermidine [cytoplasm] | several | 3.6.3.31 | - | -
Succinate diffusion extracellular to periplasm | Succinate [extracellular] <-> Succinate [periplasm] | several | - | - | -
succinate transport via proton symport, periplasmatic | H+ [periplasm] + Succinate [periplasm] <-> H+ [cytoplasm] + Succinate [cytoplasm] | several | - | - | -
Taurine diffusion extracellular to periplasm | Taurine [extracellular] <-> Taurine [periplasm] | several | - | - | -
Taurocholate diffusion extracellular to periplasm | taurocholate [extracellular] <-> taurocholate [periplasm] | several | - | - | -
taurochenodeoxycholate diffusion extracellular to periplasm | taurochenodeoxycholate [extracellular] <-> taurochenodeoxycholate [periplasm] | several | - | - | -
Taurodeoxycholic acid diffusion extracellular to periplasm | Taurodeoxycholic acid [extracellular] <-> Taurodeoxycholic acid [periplasm] | several | - | - | -
Thiamin diffusion extracellular to periplasm | Thiamin [extracellular] <-> Thiamin [periplasm] | several | - | - | -
Thiamine Transport in via Proton Antiport, periplasmatic | H+ [cytoplasm] + Thiamin [periplasm] <-> H+ [periplasm] + Thiamin [cytoplasm] | several | - | - | -
Thymidine diffusion extracellular to periplasm | Thymidine [extracellular] <-> Thymidine [periplasm] | several | - | - | -
Thymidine Transport in via Proton Symport Reversible, periplasmatic | H+ [periplasm] + Thymidine [periplasm] <-> H+ [cytoplasm] + Thymidine [cytoplasm] | several | - | - | -
tetradecanoate (n-C14:0) diffusion extracellular to periplasm | tetradecanoate (n-C14:0) [extracellular] <-> tetradecanoate (n-C14:0) [periplasm] | several | - | - | -
Tetradecanoate transport via proton symport, periplasmatic | H+ [periplasm] + tetradecanoate (n-C14:0) [periplasm] -> H+ [cytoplasm] + tetradecanoate (n-C14:0) [cytoplasm] | several | - | - | -
Urea diffusion extracellular to periplasm | Urea [extracellular] <-> Urea [periplasm] | several | - | - | -
Urea Transport via Facilitate Diffusion, periplasmatic | Urea [periplasm] <-> Urea [cytoplasm] | several | - | - | -
L-valine diffusion extracellular to periplasm | L-valine [extracellular] <-> L-valine [periplasm] | several | - | - | -
L-valine reversible transport via proton symport, periplasmatic | H+ [periplasm] + L-valine [periplasm] <-> H+ [cytoplasm] + L-valine [cytoplasm] | several | - | - | -